Nitrogen metabolism in an organism or community that the file does not name
Subsystem of bin1.mdl (vicru93/Community-scale-metabolic-modelling-in-AD), a genome-scale metabolic model of an organism or community that the file does not name. It holds 5 reactions and 6 genes.
The model file names no subsystems; reactions are grouped by the subsystem or pathway that their identifiers have in BiGG, VMH, KEGG or MetaCyc, so a group may be only a fragment of its pathway.

1. nitrous-oxide:NAD+ oxidoreductase, EC 1.7.1.14
   NADH [cytosol] + H+ [cytosol] + 2 NO [extracellular space] -> H2O [cytosol] + NAD [cytosol] + Nitrous oxide [extracellular space]
   Genes: bin1_IDBA_re-assembly_contigs.fa_assembly.RAST.CDS.1331 and bin1_IDBA_re-assembly_contigs.fa_assembly.RAST.CDS.1331_mRNA

2. carbonate hydro-lyase (carbon-dioxide-forming), EC 4.2.1.1
   H+ + H2CO3 <-> H2O + CO2  (cytosol)
   Genes: bin1_IDBA_re-assembly_contigs.fa_assembly.RAST.CDS.870 and bin1_IDBA_re-assembly_contigs.fa_assembly.RAST.CDS.870_mRNA

3. ammonia:NAD+ oxidoreductase, EC 1.7.1.10, 1.7.99.1
   H2O + NAD + NH3 <-> NADH + 2 H+ + Hydroxylamine  (cytosol)
   Genes: bin1_IDBA_re-assembly_contigs.fa_assembly.RAST.CDS.350_mRNA and bin1_IDBA_re-assembly_contigs.fa_assembly.RAST.CDS.350

4. carbamate hydro-lyase, EC 4.2.1.104, 3.5.1.110
   2 H+ + Carbamate -> CO2 + NH3  (cytosol)

5. nitrite Reductase (Ubiquinole-8, periplasm)
   2 H+ + Nitrite + 3 Ubiquinol-8 -> 2 H2O + NH3 + 3 Ubiquinone-8  (cytosol)

Genes: bin1_IDBA_re-assembly_contigs.fa_assembly.RAST.CDS.1331, bin1_IDBA_re-assembly_contigs.fa_assembly.RAST.CDS.1331_mRNA, bin1_IDBA_re-assembly_contigs.fa_assembly.RAST.CDS.870, bin1_IDBA_re-assembly_contigs.fa_assembly.RAST.CDS.870_mRNA, bin1_IDBA_re-assembly_contigs.fa_assembly.RAST.CDS.350_mRNA, bin1_IDBA_re-assembly_contigs.fa_assembly.RAST.CDS.350